Oliveira2022 - GSM Model of the Xylella fastidiosa’s_iMS508 (dfasasfa/Xyllela-ecModel-from-GECKO): Fatty acid metabolism
Organism: an organism or community that the file does not name
52 reactions and 13 genes.

1. (3R)-3-Hydroxyoctanoyl-[acyl-carrierprotein]<=>trans-Oct-2-enoyl-[acp]+H2O, EC 2.3.1.86, 2.3.1.85, 4.2.1.59
   (3R)-3-Hydroxyoctanoyl-[acyl-carrier protein] ⇌ trans-Oct-2-enoyl-[acp] + H2O  (cytoplasm)
   Genes: fabA [B9J09_RS02255] or fabZ [B9J09_RS09435]
   KEGG R04537

2. Octanoyl-[acp]+NAD+<=>trans-Oct-2-enoyl-[acp]+NADH+H+, EC 1.3.1.9
   Octanoyl-[acp] + NAD+ ⇌ trans-Oct-2-enoyl-[acp] + NADH + H+  (cytoplasm)
   Genes: B9J09_RS06005
   KEGG R04958

3. Dodecanoyl-[acyl-carrierprotein]+NAD+<=>trans-Dodec-2-enoyl-[acp]+NADH+H+, EC 1.3.1.9
   Dodecanoyl-[acyl-carrier protein] + NAD+ ⇌ trans-Dodec-2-enoyl-[acp] + NADH + H+  (cytoplasm)
   Genes: B9J09_RS06005
   KEGG R04724

4. (R)-3-Hydroxydodecanoyl-[acp]<=>trans-Dodec-2-enoyl-[acp]+H2O, EC 2.3.1.86, 2.3.1.85, 4.2.1.59
   (R)-3-Hydroxydodecanoyl-[acp] ⇌ trans-Dodec-2-enoyl-[acp] + H2O  (cytoplasm)
   Genes: fabA [B9J09_RS02255] or fabZ [B9J09_RS09435]
   KEGG R04965

5. (S)-3-Hydroxyoctanoyl-CoA<=>trans-Oct-2-enoyl-CoA+H2O, EC 4.2.1.17, 4.2.1.74
   (S)-3-Hydroxyoctanoyl-CoA ⇌ trans-Oct-2-enoyl-CoA + H2O  (cytoplasm)
   Genes: B9J09_RS09120
   KEGG R04746

6. (S)-3-Hydroxyhexadecanoyl-CoA<=>trans-Hexadec-2-enoyl-CoA+H2O, EC 4.2.1.17, 4.2.1.74
   (S)-3-Hydroxyhexadecanoyl-CoA ⇌ trans-Hexadec-2-enoyl-CoA + H2O  (cytoplasm)
   Genes: B9J09_RS09120
   KEGG R04738

7. (3R)-3-Hydroxypalmitoyl-[acyl-carrierprotein]+NADP+<=>3-Oxohexadecanoyl-[acp]+NADPH+H+, EC 1.1.1.100, 2.3.1.86, 2.3.1.85
   (3R)-3-Hydroxypalmitoyl-[acyl-carrier protein] + NADP+ ⇌ NADPH + 3-Oxohexadecanoyl-[acp] + H+  (cytoplasm)
   Genes: fabG [B9J09_RS00765] or B9J09_RS02620 or B9J09_RS01450
   KEGG R04543

8. (R)-3-Hydroxyhexanoyl-[acp]<=>trans-Hex-2-enoyl-[acp]+H2O, EC 2.3.1.86, 2.3.1.85, 4.2.1.59
   (R)-3-Hydroxyhexanoyl-[acp] ⇌ H2O + trans-Hex-2-enoyl-[acp]  (cytoplasm)
   Genes: fabA [B9J09_RS02255] or fabZ [B9J09_RS09435]
   KEGG R04954

9. Hexanoyl-[acp]+NAD+<=>trans-Hex-2-enoyl-[acp]+NADH+H+, EC 1.3.1.9
   Hexanoyl-[acp] + NAD+ ⇌ NADH + trans-Hex-2-enoyl-[acp] + H+  (cytoplasm)
   Genes: B9J09_RS06005
   KEGG R04955

10. Hexanoyl-[acp]+Malonyl-[acyl-carrierprotein]=>3-Oxooctanoyl-[acp]+CO2+Acyl-carrierprotein, EC 2.3.1.179
   Hexanoyl-[acp] + Malonyl-[acyl-carrier protein] → CO2 + 3-Oxooctanoyl-[acp] + Acyl-carrier protein  (periplasm)
   Genes: B9J09_RS02630
   KEGG R04957

11. Hexadecanoyl-[acp]+Malonyl-[acyl-carrierprotein]<=>3-Oxostearoyl-[acp]+Acyl-carrierprotein+CO2, EC 2.3.1.179
   Malonyl-[acyl-carrier protein] + Hexadecanoyl-[acp] ⇌ 3-Oxostearoyl-[acp] + CO2 + Acyl-carrier protein  (periplasm)
   Genes: B9J09_RS02630 or B9J09_RS06660
   KEGG R07762

12. (S)-Hydroxydecanoyl-CoA<=>trans-Dec-2-enoyl-CoA+H2O, EC 4.2.1.17, 4.2.1.74
   (S)-Hydroxydecanoyl-CoA ⇌ trans-Dec-2-enoyl-CoA + H2O  (cytoplasm)
   Genes: B9J09_RS09120
   KEGG R04744

13. Tetradecanoyl-[acp]+Malonyl-[acyl-carrierprotein]=>3-Oxohexadecanoyl-[acp]+CO2+Acyl-carrierprotein, EC 2.3.1.179
   Malonyl-[acyl-carrier protein] + Tetradecanoyl-[acp] → 3-Oxohexadecanoyl-[acp] + CO2 + Acyl-carrier protein  (periplasm)
   Genes: B9J09_RS02630
   KEGG R04968

14. (S)-3-Hydroxytetradecanoyl-CoA<=>trans-Tetradec-2-enoyl-CoA+H2O, EC 4.2.1.17, 4.2.1.74
   (S)-3-Hydroxytetradecanoyl-CoA ⇌ trans-Tetradec-2-enoyl-CoA + H2O  (cytoplasm)
   Genes: B9J09_RS09120
   KEGG R04740

15. (S)-Hydroxyhexanoyl-CoA<=>trans-Hex-2-enoyl-CoA+H2O, EC 4.2.1.17, 4.2.1.74
   (S)-Hydroxyhexanoyl-CoA ⇌ trans-Hex-2-enoyl-CoA + H2O  (cytoplasm)
   Genes: B9J09_RS09120
   KEGG R04749

16. (S)-3-Hydroxybutanoyl-CoA<=>Crotonoyl-CoA+H2O, EC 4.2.1.17
   (S)-3-Hydroxybutanoyl-CoA ⇌ H2O + Crotonoyl-CoA  (cytoplasm)
   Genes: B9J09_RS09120
   KEGG R03026

17. Decanoyl-[acp]+Malonyl-[acyl-carrierprotein]=>3-Oxododecanoyl-[acp]+CO2+Acyl-carrierprotein, EC 2.3.1.179
   Decanoyl-[acp] + Malonyl-[acyl-carrier protein] → CO2 + 3-Oxododecanoyl-[acp] + Acyl-carrier protein  (periplasm)
   Genes: B9J09_RS02630
   KEGG R04963

18. Butyryl-[acp]+Malonyl-[acyl-carrierprotein]=>3-Oxohexanoyl-[acp]+CO2+Acyl-carrierprotein, EC 2.3.1.179
   Butyryl-[acp] + Malonyl-[acyl-carrier protein] → 3-Oxohexanoyl-[acp] + CO2 + Acyl-carrier protein  (periplasm)
   Genes: B9J09_RS02630
   KEGG R04952

19. (3R)-3-Hydroxytetradecanoyl-[acyl-carrierprotein]<=>trans-Tetradec-2-enoyl-[acp]+H2O, EC 2.3.1.86, 2.3.1.85, 4.2.1.59
   (3R)-3-Hydroxytetradecanoyl-[acyl-carrier protein] ⇌ trans-Tetradec-2-enoyl-[acp] + H2O  (cytoplasm)
   Genes: fabA [B9J09_RS02255] or fabZ [B9J09_RS09435]
   KEGG R04568

20. Tetradecanoyl-[acp]+NAD+<=>trans-Tetradec-2-enoyl-[acp]+NADH+H+, EC 1.3.1.9
   NAD+ + Tetradecanoyl-[acp] ⇌ trans-Tetradec-2-enoyl-[acp] + NADH + H+  (cytoplasm)
   Genes: B9J09_RS06005
   KEGG R04966

21. (3R)-3-Hydroxydecanoyl-[acyl-carrierprotein]<=>trans-Dec-2-enoyl-[acp]+H2O, EC 2.3.1.86, 2.3.1.85, 4.2.1.59
   (3R)-3-Hydroxydecanoyl-[acyl-carrier protein] ⇌ trans-Dec-2-enoyl-[acp] + H2O  (cytoplasm)
   Genes: fabA [B9J09_RS02255] or fabZ [B9J09_RS09435]
   KEGG R04535

22. Decanoyl-[acp]+NAD+<=>trans-Dec-2-enoyl-[acp]+NADH+H+, EC 1.3.1.9
   Decanoyl-[acp] + NAD+ ⇌ trans-Dec-2-enoyl-[acp] + NADH + H+  (cytoplasm)
   Genes: B9J09_RS06005
   KEGG R04961

23. (S)-3-Hydroxydodecanoyl-CoA<=>2-trans-Dodecenoyl-CoA+H2O, EC 4.2.1.17, 4.2.1.74
   (S)-3-Hydroxydodecanoyl-CoA ⇌ H2O + 2-trans-Dodecenoyl-CoA  (cytoplasm)
   Genes: B9J09_RS09120
   KEGG R04170

24. (3R)-3-Hydroxypalmitoyl-[acyl-carrierprotein]<=>trans-Hexadec-2-enoyl-[acp]+H2O, EC 2.3.1.86, 2.3.1.85, 4.2.1.59
   (3R)-3-Hydroxypalmitoyl-[acyl-carrier protein] ⇌ trans-Hexadec-2-enoyl-[acp] + H2O  (cytoplasm)
   Genes: fabA [B9J09_RS02255] or fabZ [B9J09_RS09435]
   KEGG R04544

25. Hexadecanoyl-[acp]+NAD+<=>trans-Hexadec-2-enoyl-[acp]+NADH+H+, EC 1.3.1.9
   Hexadecanoyl-[acp] + NAD+ ⇌ trans-Hexadec-2-enoyl-[acp] + NADH + H+  (cytoplasm)
   Genes: B9J09_RS06005
   KEGG R04969

26. (3R)-3-Hydroxybutanoyl-[acyl-carrierprotein]+NADP+<=>Acetoacetyl-[acp]+NADPH+H+, EC 1.1.1.100, 2.3.1.86, 2.3.1.85
   NADP+ + (3R)-3-Hydroxybutanoyl-[acyl-carrier protein] ⇌ NADPH + Acetoacetyl-[acp] + H+  (cytoplasm)
   Genes: fabG [B9J09_RS00765] or B9J09_RS02620 or B9J09_RS01450
   KEGG R04533

27. Acetyl-CoA+Malonyl-[acyl-carrierprotein]<=>Acetoacetyl-[acp]+CoA+CO2, EC 2.3.1.180
   Malonyl-[acyl-carrier protein] + Acetyl-CoA ⇌ CoA + CO2 + Acetoacetyl-[acp]  (cytoplasm)
   Genes: fabH [B9J09_RS06085]
   KEGG R10707

28. ATP+Acetyl-CoA+HCO3-+H+=>ADP+Orthophosphate+Malonyl-CoA, EC 6.4.1.2
   ATP + HCO3- + H+ + Acetyl-CoA → ADP + Orthophosphate + Malonyl-CoA  (cytoplasm)
   Genes: B9J09_RS00210
   KEGG R00742

29. Malonyl-CoA+Acyl-carrierprotein=>CoA+Malonyl-[acyl-carrierprotein], EC 2.3.1.86, 2.3.1.85, 2.3.1.39
   Malonyl-CoA + Acyl-carrier protein → Malonyl-[acyl-carrier protein] + CoA  (cytoplasm)
   Genes: B9J09_RS02615
   KEGG R01626

30. Butyryl-[acp]+Malonyl-[acyl-carrierprotein]=>3-Oxohexanoyl-[acp]+CO2+Acyl-carrierprotein, EC 2.3.1.179, 2.3.1.86, 2.3.1.85, 2.3.1.41
   Malonyl-[acyl-carrier protein] + Butyryl-[acp] → CO2 + 3-Oxohexanoyl-[acp] + Acyl-carrier protein  (cytoplasm)
   Genes: B9J09_RS02630
   KEGG R04952

31. Hexadecanoyl-[acp]+Malonyl-[acyl-carrierprotein]<=>3-Oxostearoyl-[acp]+Acyl-carrierprotein+CO2, EC 2.3.1.199, 2.3.1.179, 2.3.1.41
   Malonyl-[acyl-carrier protein] + Hexadecanoyl-[acp] ⇌ CO2 + 3-Oxostearoyl-[acp] + Acyl-carrier protein  (cytoplasm)
   Genes: B9J09_RS02630 or fabH [B9J09_RS04825] or B9J09_RS06660
   KEGG R07762

32. 3-Oxostearoyl-[acp]+NADPH+H+<=>(R)-3-Hydroxyoctadecanoyl-[acp]+NADP+, EC 1.1.1.100
   NADPH + 3-Oxostearoyl-[acp] + H+ ⇌ NADP+ + (R)-3-Hydroxyoctadecanoyl-[acp]  (cytoplasm)
   Genes: fabG [B9J09_RS00765] or B9J09_RS01450 or B9J09_RS02620
   KEGG R07763

33. (R)-3-Hydroxyoctadecanoyl-[acp]<=>(2E)-Octadecenoyl-[acp]+H2O, EC 4.2.1.59
   (R)-3-Hydroxyoctadecanoyl-[acp] ⇌ (2E)-Octadecenoyl-[acp] + H2O  (cytoplasm)
   Genes: fabZ [B9J09_RS09435]
   KEGG R07764

34. (2E)-Octadecenoyl-[acp]+NADH+H+<=>Octadecanoyl-[acyl-carrierprotein]+NAD+, EC 1.3.1.9
   (2E)-Octadecenoyl-[acp] + NADH + H+ ⇌ Octadecanoyl-[acyl-carrier protein] + NAD+  (cytoplasm)
   Genes: B9J09_RS06005
   KEGG R07765

35. Octadecanoyl-[acyl-carrierprotein]+2Reducedferredoxin+Oxygen+2H+=>Oleoyl-[acyl-carrierprotein]+2Oxidizedferredoxin+2H2O, EC 1.14.19.2
   Oxygen + Octadecanoyl-[acyl-carrier protein] + 2 Reduced ferredoxin + 2 H+ → Oleoyl-[acyl-carrier protein] + 2 Oxidized ferredoxin + 2 H2O  (cytoplasm)
   KEGG R03370

36. (R)-3-Hydroxyhexanoyl-[acp]+NADP+<=>3-Oxohexanoyl-[acp]+NADPH+H+, EC 1.1.1.100, 2.3.1.86, 2.3.1.85
   NADP+ + (R)-3-Hydroxyhexanoyl-[acp] ⇌ NADPH + 3-Oxohexanoyl-[acp] + H+  (cytoplasm)
   Genes: fabG [B9J09_RS00765] or B9J09_RS02620 or B9J09_RS01450
   KEGG R04953

37. Hexanoyl-[acp]+Malonyl-[acyl-carrierprotein]=>3-Oxooctanoyl-[acp]+CO2+Acyl-carrierprotein, EC 2.3.1.179, 2.3.1.86, 2.3.1.85, 2.3.1.41
   Hexanoyl-[acp] + Malonyl-[acyl-carrier protein] → 3-Oxooctanoyl-[acp] + CO2 + Acyl-carrier protein  (cytoplasm)
   Genes: B9J09_RS02630
   KEGG R04957

38. (3R)-3-Hydroxyoctanoyl-[acyl-carrierprotein]+NADP+<=>3-Oxooctanoyl-[acp]+NADPH+H+, EC 1.1.1.100, 2.3.1.86, 2.3.1.85
   NADP+ + (3R)-3-Hydroxyoctanoyl-[acyl-carrier protein] ⇌ 3-Oxooctanoyl-[acp] + NADPH + H+  (cytoplasm)
   Genes: fabG [B9J09_RS00765] or B9J09_RS02620 or B9J09_RS01450
   KEGG R04536

39. Tetradecanoyl-[acp]+Malonyl-[acyl-carrierprotein]=>3-Oxohexadecanoyl-[acp]+CO2+Acyl-carrierprotein, EC 2.3.1.179, 2.3.1.86, 2.3.1.85, 2.3.1.41
   Malonyl-[acyl-carrier protein] + Tetradecanoyl-[acp] → CO2 + 3-Oxohexadecanoyl-[acp] + Acyl-carrier protein  (cytoplasm)
   Genes: B9J09_RS02630
   KEGG R04968

40. Decanoyl-[acp]+Malonyl-[acyl-carrierprotein]=>3-Oxododecanoyl-[acp]+CO2+Acyl-carrierprotein, EC 2.3.1.179, 2.3.1.86, 2.3.1.85, 2.3.1.41
   Malonyl-[acyl-carrier protein] + Decanoyl-[acp] → 3-Oxododecanoyl-[acp] + CO2 + Acyl-carrier protein  (cytoplasm)
   Genes: B9J09_RS02630
   KEGG R04963

41. (R)-3-Hydroxydodecanoyl-[acp]+NADP+<=>3-Oxododecanoyl-[acp]+NADPH+H+, EC 1.1.1.100, 2.3.1.86, 2.3.1.85
   NADP+ + (R)-3-Hydroxydodecanoyl-[acp] ⇌ NADPH + 3-Oxododecanoyl-[acp] + H+  (cytoplasm)
   Genes: fabG [B9J09_RS00765] or B9J09_RS02620 or B9J09_RS01450
   KEGG R04964

42. Octanoyl-[acp]+Malonyl-[acyl-carrierprotein]=>3-Oxodecanoyl-[acp]+CO2+Acyl-carrierprotein, EC 2.3.1.179, 2.3.1.86, 2.3.1.85, 2.3.1.41
   Malonyl-[acyl-carrier protein] + Octanoyl-[acp] → 3-Oxodecanoyl-[acp] + CO2 + Acyl-carrier protein  (cytoplasm)
   Genes: B9J09_RS02630
   KEGG R04960

43. (3R)-3-Hydroxydecanoyl-[acyl-carrierprotein]+NADP+<=>3-Oxodecanoyl-[acp]+NADPH+H+, EC 1.1.1.100, 2.3.1.86, 2.3.1.85
   NADP+ + (3R)-3-Hydroxydecanoyl-[acyl-carrier protein] ⇌ NADPH + 3-Oxodecanoyl-[acp] + H+  (cytoplasm)
   Genes: fabG [B9J09_RS00765] or B9J09_RS02620 or B9J09_RS01450
   KEGG R04534

44. Acetyl-[acyl-carrierprotein]+Malonyl-[acyl-carrierprotein]=>Acetoacetyl-[acp]+CO2+Acyl-carrierprotein, EC 2.3.1.179, 2.3.1.86, 2.3.1.85, 2.3.1.41
   Malonyl-[acyl-carrier protein] + Acetyl-[acyl-carrier protein] → CO2 + Acetoacetyl-[acp] + Acyl-carrier protein  (cytoplasm)
   Genes: B9J09_RS02630
   KEGG R04355

45. Dodecanoyl-[acyl-carrierprotein]+Malonyl-[acyl-carrierprotein]=>3-Oxotetradecanoyl-[acp]+CO2+Acyl-carrierprotein, EC 2.3.1.179, 2.3.1.86, 2.3.1.85, 2.3.1.41
   Malonyl-[acyl-carrier protein] + Dodecanoyl-[acyl-carrier protein] → 3-Oxotetradecanoyl-[acp] + CO2 + Acyl-carrier protein  (cytoplasm)
   Genes: B9J09_RS02630
   KEGG R04726

46. (3R)-3-Hydroxytetradecanoyl-[acyl-carrierprotein]+NADP+<=>3-Oxotetradecanoyl-[acp]+NADPH+H+, EC 1.1.1.100, 2.3.1.86, 2.3.1.85
   NADP+ + (3R)-3-Hydroxytetradecanoyl-[acyl-carrier protein] ⇌ NADPH + 3-Oxotetradecanoyl-[acp] + H+  (cytoplasm)
   Genes: fabG [B9J09_RS00765] or B9J09_RS02620 or B9J09_RS01450
   KEGG R04566

47. Dodecanoyl-[acyl-carrierprotein]+Malonyl-[acyl-carrierprotein]=>3-Oxotetradecanoyl-[acp]+CO2+Acyl-carrierprotein, EC 2.3.1.179
   Dodecanoyl-[acyl-carrier protein] + Malonyl-[acyl-carrier protein] → CO2 + 3-Oxotetradecanoyl-[acp] + Acyl-carrier protein  (periplasm)
   Genes: B9J09_RS02630
   KEGG R04726

48. ATP+Hexadecanoicacid+CoA=>AMP+Palmitoyl-CoA+Diphosphate, EC 6.2.1.3
   CoA + Hexadecanoic acid + ATP → Diphosphate + Palmitoyl-CoA + AMP  (cytoplasm)
   Genes: B9J09_RS01275
   KEGG R01280

49. Acetyl-[acyl-carrierprotein]+Malonyl-[acyl-carrierprotein]=>Acetoacetyl-[acp]+CO2+Acyl-carrierprotein, EC 2.3.1.179
   Acetyl-[acyl-carrier protein] + Malonyl-[acyl-carrier protein] → CO2 + Acetoacetyl-[acp] + Acyl-carrier protein  (periplasm)
   Genes: B9J09_RS02630
   KEGG R04355

50. Butyryl-[acp]+NAD+<=>But-2-enoyl-[acyl-carrierprotein]+NADH+H+, EC 1.3.1.9
   NAD+ + Butyryl-[acp] ⇌ But-2-enoyl-[acyl-carrier protein] + NADH + H+  (cytoplasm)
   Genes: B9J09_RS06005
   KEGG R04429

51. (3R)-3-Hydroxybutanoyl-[acyl-carrierprotein]<=>But-2-enoyl-[acyl-carrierprotein]+H2O, EC 2.3.1.86, 2.3.1.85, 4.2.1.59
   (3R)-3-Hydroxybutanoyl-[acyl-carrier protein] ⇌ But-2-enoyl-[acyl-carrier protein] + H2O  (cytoplasm)
   Genes: fabA [B9J09_RS02255] or fabZ [B9J09_RS09435]
   KEGG R04428

52. Octanoyl-[acp]+Malonyl-[acyl-carrierprotein]=>3-Oxodecanoyl-[acp]+CO2+Acyl-carrierprotein, EC 2.3.1.179
   Octanoyl-[acp] + Malonyl-[acyl-carrier protein] → 3-Oxodecanoyl-[acp] + CO2 + Acyl-carrier protein  (periplasm)
   Genes: B9J09_RS02630
   KEGG R04960

Genes: B9J09_RS02630, fabH, fabA, fabZ, B9J09_RS06005, B9J09_RS09120, fabG, B9J09_RS01450, B9J09_RS02620, B9J09_RS02615, B9J09_RS06660, B9J09_RS00210, B9J09_RS01275